# Cardiolipin Biosynthesis CL(a-13:0/i-12:0/18:2(9Z,11Z)/i-14:0) (SMP0045266, PW046170)

Organism: Homo sapiens
Category: Disease

## Summary
Cardiolipin (CL) is an important component of the inner mitochondrial membrane where it constitutes about 20% of the total lipid composition. It is essential for the optimal function of numerous enzymes that are involved in mitochondrial energy metabolism. (Wikipedia) Cardiolipin biosynthesis occurs mainly in the mitochondria, but there also exists an alternative synthesis route for CDP-diacylglycerol that takes place in the endoplasmic reticulum. This second route may supplement this pathway. All membrane-localized enzymes are coloured dark green in the image. First, dihydroxyacetone phosphate (or glycerone phosphate) from glycolysis is used by the cytosolic enzyme glycerol-3-phosphate dehydrogenase [NAD(+)] to synthesize sn-glycerol 3-phosphate. Second, the mitochondrial outer membrane enzyme glycerol-3-phosphate acyltransferase esterifies an acyl-group to the sn-1 position of sn-glycerol 3-phosphate to form 1-acyl-sn-glycerol 3-phosphate (lysophosphatidic acid or LPA). Third, the enzyme 1-acyl-sn-glycerol-3-phosphate acyltransferase converts LPA into phosphatidic acid (PA or 1,2-diacyl-sn-glycerol 3-phosphate) by esterifying an acyl-group to the sn-2 position of the glycerol backbone. PA is then transferred to the inner mitochondrial membrane to continue cardiolipin synthesis. Fourth, magnesium-dependent phosphatidate cytidylyltransferase catalyzes the conversion of PA into CDP-diacylglycerol. Fifth, CDP-diacylglycerol--glycerol-3-phosphate 3-phosphatidyltransferase synthesizes phosphatidylglycerophosphate (PGP). Sixth, phosphatidylglycerophosphatase and protein-tyrosine phosphatase dephosphorylates PGP to form phosphatidylglycerol (PG). Last, cardiolipin synthase catalyzes the synthesis of cardiolipin by transferring a phosphatidyl group from a second CDP-diacylglycerol to PG. It requires a divalent metal cation cofactor. Newly synthesized cardiolipins undergo remodeling, a process carried out by the enzyme tafazzin. A mutated tafazzin gene disrupts this post-synthetic remodeling and causes Barth syndrome (BTHS), an X-linked human disease (PMID: 16973164). BTHS patients seem to lack acyl specificity and consequently, many potential cardiolipin species can exist (PMID: 16226238).

## Reactions and transport
1. NADH + Dihydroxyacetone phosphate + Hydrogen Ion => NAD + Glycerol 3-phosphate; catalyst: Glycerol-3-phosphate dehydrogenase [NAD(+)], cytoplasmic (GPD1)
2. Anteisotridecanoyl-CoA + Glycerol 3-phosphate => Coenzyme A + LPA(a-13:0/0:0); catalyst: Glycerol-3-phosphate acyltransferase 1, mitochondrial (GPAM)
3. Isododecanoyl-CoA + LPA(a-13:0/0:0) => Coenzyme A + PA(a-13:0/i-12:0); catalyst: 1-acyl-sn-glycerol-3-phosphate acyltransferase epsilon (AGPAT5)
4. PA(a-13:0/i-12:0) + Cytidine triphosphate => CDP-DG(a-13:0/i-12:0) + Pyrophosphate; catalyst: Phosphatidate cytidylyltransferase 2 (CDS2); EC 2.7.7.41
5. CDP-DG(a-13:0/i-12:0) + Glycerol 3-phosphate => Cytidine monophosphate + PGP(a-13:0/i-12:0); catalyst: CDP-diacylglycerol--glycerol-3-phosphate 3-phosphatidyltransferase, mitochondrial (PGS1); EC 2.7.8.5
6. Water + PGP(a-13:0/i-12:0) => PG(a-13:0/i-12:0) + Phosphate; catalyst: Phosphatidylglycerophosphatase and protein-tyrosine phosphatase 1 (PTPMT1)
7. CDP-DG(18:2(9Z,11Z)/i-14:0) + PG(a-13:0/i-12:0) => Cytidine monophosphate + CL(a-13:0/i-12:0/18:2(9Z,11Z)/i-14:0); catalyst: Cardiolipin synthase (CRLS1)

## Linked pathways
Glycolysis via Dihydroxyacetone phosphate

## Proteins
Phosphatidate cytidylyltransferase 2 (CDS2, O95674); Cardiolipin synthase (CRLS1, Q9UJA2); CDP-diacylglycerol--glycerol-3-phosphate 3-phosphatidyltransferase, mitochondrial (PGS1, Q32NB8); Glycerol-3-phosphate acyltransferase 1, mitochondrial (GPAM, Q9HCL2); Glycerol-3-phosphate dehydrogenase [NAD(+)], cytoplasmic (GPD1, P21695); Phosphatidylglycerophosphatase and protein-tyrosine phosphatase 1 (PTPMT1, Q8WUK0); 1-acyl-sn-glycerol-3-phosphate acyltransferase epsilon (AGPAT5, Q9NUQ2)

## Metabolites
Anteisotridecanoyl-CoA; CDP-DG(18:2(9Z,11Z)/i-14:0); CDP-DG(a-13:0/i-12:0); CL(a-13:0/i-12:0/18:2(9Z,11Z)/i-14:0); Coenzyme A; Cytidine monophosphate; Cytidine triphosphate; Dihydroxyacetone phosphate; Glycerol 3-phosphate; Hydrogen Ion; Isododecanoyl-CoA; LPA(a-13:0/0:0); NAD; NADH; PA(a-13:0/i-12:0); PG(a-13:0/i-12:0); PGP(a-13:0/i-12:0); Phosphate; Pyrophosphate; Water

## References
PMID 16678169, PMID 21173190, PMID 22409430, PMID 18238778, PMID 16460752, PMID 24549054, PMID 7772607, PMID 14702039, PMID 17974005